679192.3 (emmamglass/ProbioticsAndWomensHealth): Pentose phosphate pathway
Organism: Bulleidia extructa W1219
11 reactions and 19 genes.
The model file names no subsystems; reactions are grouped by the subsystem or pathway that their identifiers have in BiGG, VMH, KEGG or MetaCyc, so a group may be only a fragment of its pathway.
Gene identifiers with a prefix, such as csh:Closa_3281, appear to be sequence matches in KEGG and can belong to other species.

1. Ribokinase, EC 2.7.1.15
   D-Ribose + ATP <=> ADP + H+ + ribose-5-phosphate  (cytosol)
   Genes: csh:Closa_3281 or bbre:B12L_1110 or mbj:KQ51_01759 or sera:Ser39006_001455 or bprl:CL2_28600

2. 5-phosphoribose isomerase, EC 5.3.1.6
   ribose-5-phosphate <=> D-Ribulose5-phosphate  (cytosol)
   Genes: xcv:XCV0154 or rto:RTO_05740

3. Erythrose-4-Phosphate Epimerase, EC 5.1.3.1
   D-Ribulose5-phosphate <=> D-Xylulose5-phosphate  (cytosol)
   Genes: ciu:G4D55_19145 or absi:A9CBEGH2_11430

4. Transketolase, EC 2.2.1.1
   alpha-D-Ribose 5-phosphate + D-Xylulose5-phosphate <=> Sedoheptulose7-phosphate + Glyceraldehyde3-phosphate  (cytosol)
   Genes: cls:CXIVA_09230 or euc:EC1_08690

5. 2-Deoxy-D-Ribose-5-Phosphate Acetaldehyde-Lyase (D-Glyceraldehyde-3-Phosphate-Forming), EC 4.1.2.4
   deoxyribose-5-phosphate <=> Acetaldehyde + Glyceraldehyde3-phosphate  (cytosol)
   Genes: eio:H9L01_08760

6. D-Fructose 6-phosphate:D-glyceraldehyde-3-phosphate glycolaldehyde transferase, EC 2.2.1.1
   D-Xylulose5-phosphate + D-Erythrose4-phosphate <=> Glyceraldehyde3-phosphate + 6-O-phosphonato-beta-D-fructofuranose  (cytosol)
   Genes: cls:CXIVA_09230 or euc:EC1_08690

7. 2-Dehydro-3-Deoxy-D-Gluconate-6-Phosphate D-Glyceraldehyde-3-Phosphate-Lyase, EC 4.1.2.-, 4.1.2.14
   2-Keto-3-deoxy-6-phosphogluconate <=> Pyruvate + Glyceraldehyde3-phosphate  (cytosol)
   Genes: erh:ERH_1223

8. 5-phosphoribose pyrophosphorylase, EC 2.7.6.1
   ATP + ribose-5-phosphate <=> AMP + H+ + PRPP  (cytosol)
   Genes: erb:A4V01_02385

9. Deoxyribokinase, EC 2.7.1.15
   deoxyribose-5-phosphate + ADP + H+ <=> Thyminose + ATP  (cytosol)
   Genes: csh:Closa_3281 or bbre:B12L_1110 or mbj:KQ51_01759 or sera:Ser39006_001455 or bprl:CL2_28600

10. Phosphoglucomutase, EC 5.4.2.2, 5.4.2.7
   Ribose 1-phosphate <=> alpha-D-Ribose 5-phosphate  (cytosol)
   Genes: salx:SALLE_v1c03860 or fpra:CG447_03970 or scou:SCORR_v1c07590 or pxv:FXF36_09940

11. ATP:2-dehydro-3-deoxy-D-gluconate 6-phosphotransferase, EC 2.7.1.45
   2-keto-3-deoxygluconate + ATP <=> 2-Dehydro-3-deoxy-D-galactonate 6-phosphate + ADP + H+  (cytosol)
   Genes: bprs:CK3_08990